A KEGG organism pathway
Organism: Sesamum indicum (sesame) (Eukaryotes > Plants > Eudicots > Sesame family) (part 7 of 13)
Genes are placed on KEGG's reference pathway by orthology. The organism may not use every step.

## Reaction sequence 107 (genes listed for only part of it)
4) (6Z,9Z,12Z,15Z,18Z,21Z)-3-Oxotetracosahexaenoyl-CoA => (4Z,7Z,10Z,13Z,16Z,19Z)-Docosahexaenoyl-CoA. (4Z,7Z,10Z,13Z,16Z,19Z)-Docosahexaenoyl-CoA + Acetyl-CoA <=> CoA + (6Z,9Z,12Z,15Z,18Z,21Z)-3-Oxotetracosahexaenoyl-CoA (R07937, EC 2.3.1.16). Catalysed by acetyl-CoA acyltransferase 1: 105158640, 105165712, 105171848.
5) New starting compound: (6Z,9Z,12Z,15Z,18Z)-Tetracosapentaenoyl-CoA => (2E,6Z,9Z,12Z,15Z,18Z)-Tetracosahexaenoyl-CoA. (6Z,9Z,12Z,15Z,18Z)-Tetracosapentaenoyl-CoA + Oxygen <=> (2E,6Z,9Z,12Z,15Z,18Z)-Tetracosahexaenoyl-CoA + Hydrogen peroxide (R07950, EC 1.3.3.6). Catalysed by acyl-CoA oxidase: 105155937, 105164352, ACX4, ACX2, 105178460.
6) (2E,6Z,9Z,12Z,15Z,18Z)-Tetracosahexaenoyl-CoA => (3R,6Z,9Z,12Z,15Z,18Z)-3-Hydroxytetracosapentaenoyl-CoA. Reaction R07951. No gene is listed for this step.
7) (3R,6Z,9Z,12Z,15Z,18Z)-3-Hydroxytetracosapentaenoyl-CoA => (6Z,9Z,12Z,15Z,18Z)-3-Oxotetracosapentaenoyl-CoA. Reaction R07952. No gene is listed for this step.
8) (6Z,9Z,12Z,15Z,18Z)-3-Oxotetracosapentaenoyl-CoA => (4Z,7Z,10Z,13Z,16Z)-Docosapentaenoyl-CoA. (4Z,7Z,10Z,13Z,16Z)-Docosapentaenoyl-CoA + Acetyl-CoA <=> CoA + (6Z,9Z,12Z,15Z,18Z)-3-Oxotetracosapentaenoyl-CoA (R07953, EC 2.3.1.16). Catalysed by acetyl-CoA acyltransferase 1: 105158640, 105165712, 105171848.

## Reaction sequence 108 (genes listed for only part of it)
1) L-Methionine <=> S-Adenosyl-L-methionine. Reaction R00177 (MTO3, 105161359, 105168993, 105170745, 105172459, 105174259), as in step 1 of reaction sequence 16.
2) S-Adenosyl-L-methionine <=> Nicotianamine. 3 S-Adenosyl-L-methionine <=> 3 5'-Methylthioadenosine + Nicotianamine (R00075, EC 2.5.1.43). Catalysed by nicotianamine synthase: 105168955, 105172429.
3) Nicotianamine <=> 3''-Deamino-3''-oxonicotianamine. Reaction R07277. No gene is listed for this step.
4) 3''-Deamino-3''-oxonicotianamine <=> 2'-Deoxymugineic acid. 2'-Deoxymugineic acid + NAD+ <=> 3''-Deamino-3''-oxonicotianamine + NADH + H+ (R07141, EC 1.1.1.285). Catalysed by 3''-deamino-3''-oxonicotianamine reductase: 105157325, 105158204, 105158205, 105158503, 105168198, 105168312. Alternatively: 2'-Deoxymugineic acid + NADP+ <=> 3''-Deamino-3''-oxonicotianamine + NADPH + H+ (R07142, EC 1.1.1.285). Catalysed by 3''-deamino-3''-oxonicotianamine reductase: 105157325, 105158204, 105158205, 105158503, 105168198, 105168312.
5) 2'-Deoxymugineic acid <=> Mugineic acid. Reaction R07185. No gene is listed for this step.
6) Mugineic acid <=> 3-Epihydroxymugineic acid. Reaction R07186. No gene is listed for this step.
7) From the product of step 4: 2'-Deoxymugineic acid <=> 3-Epihydroxy-2'-deoxymugineic acid. Reaction R07187. No gene is listed for this step.
8) 3-Epihydroxy-2'-deoxymugineic acid <=> 3-Epihydroxymugineic acid. Reaction R12826. No gene is listed for this step.

## Reaction sequence 109 (genes listed for only part of it)
1) 3-Methyl-2-oxobutanoic acid <=> 2-Dehydropantoate. Reaction R01226 (KPHMT1), as in step 2 of reaction sequence 106.
2) 2-Dehydropantoate <=> (R)-Pantoate. Reaction R02472. No gene is listed for this step.
3) New starting compound: Spermine <=> 3-Aminopropanal. Spermine + Oxygen + H2O <=> Spermidine + 3-Aminopropanal + Hydrogen peroxide (R09076, EC 1.5.3.16, 1.5.3.17). Catalysed by spermine oxidase: PAO5 (105162000), 105173463; polyamine oxidase: PAO1 (105169299), 105172222; polyamine oxidase: 105167429, PAO4 (105175973), 105178573.
4) 3-Aminopropanal <=> beta-Alanine. 3-Aminopropanal + NAD+ + H2O <=> beta-Alanine + NADH + H+ (R00904, EC 1.2.1.3). Catalysed by aldehyde dehydrogenase (NAD+): 105155310, 105156602, 105157191, ALDH3H1 (105159459), 105163575, ALDH2B7 (105168246), ALDH3F1 (105171095); aldehyde dehydrogenase family 7 member A1: ALDH7B4.
5) (R)-Pantoate + beta-Alanine <=> Pantothenate. Reaction R02473 (PANC), as in step 5 of reaction sequence 106.

## Reaction sequence 110
1) Chorismate <=> Prephenate. Reaction R01715 (CM2, 105177288), as in step 1 of reaction sequence 59.
2) Prephenate <=> Phenylpyruvate. Prephenate <=> Phenylpyruvate + H2O + CO2 (R01373, EC 4.2.1.51, 4.2.1.91). Catalysed by arogenate/prephenate dehydratase: 105159014, ADT1, 105169982, ADT2, 105170790.
3) Phenylpyruvate <=> L-Phenylalanine. L-Phenylalanine + 2-Oxoglutarate <=> Phenylpyruvate + L-Glutamate (R00694, EC 2.6.1.1, 2.6.1.5, 2.6.1.9). Catalysed by aspartate aminotransferase, chloroplastic: ASP5, 105167001; tyrosine aminotransferase: TAT7, 105178558; histidinol-phosphate aminotransferase: LOC105156577, LOC105168185; aspartate aminotransferase, cytoplasmic: ASP2, ASP3; aspartate aminotransferase, mitochondrial: ASP1; bifunctional aspartate aminotransferase and glutamate/aspartate-prephenate aminotransferase: AAT.

## Reaction sequence 111 (genes listed for only part of it)
1) L-Methionine <=> S-Adenosyl-L-methionine. Reaction R00177 (MTO3, 105161359, 105168993, 105170745, 105172459, 105174259), as in step 1 of reaction sequence 16.
2) S-Adenosyl-L-methionine <=> S-Adenosyl-L-homocysteine. S-Adenosyl-L-methionine + DNA cytosine <=> S-Adenosyl-L-homocysteine + 5-Methylcytosine in DNA (R04858, EC 2.1.1.37). Catalysed by DNA (cytosine-5)-methyltransferase 1: 105160225, CMT3 (105170162), 105172489, 105172733; DNA (cytosine-5)-methyltransferase 3: 105172362.
3) S-Adenosyl-L-homocysteine <=> L-Homocysteine. S-Adenosyl-L-homocysteine + H2O <=> Adenosine + L-Homocysteine (R00192, EC 3.13.2.1). Catalysed by adenosylhomocysteinase: 105165983, 105180104, 105180233.
4) L-Serine + L-Homocysteine <=> L-Cystathionine. Reaction R01290. No gene is listed for this step.

## Reaction sequence 112 (genes listed for only part of it)
1) 1-Phosphatidyl-D-myo-inositol <=> 1-Phosphatidyl-1D-myo-inositol 4-phosphate. ATP + 1-Phosphatidyl-D-myo-inositol <=> ADP + 1-Phosphatidyl-1D-myo-inositol 4-phosphate (R03361, EC 2.7.1.67). Catalysed by phosphatidylinositol 4-kinase A: 105169619, 105172874; phosphatidylinositol 4-kinase B: LOC105178090 (105178090).
2) 1-Phosphatidyl-1D-myo-inositol 4-phosphate <=> 1-Phosphatidyl-D-myo-inositol 4,5-bisphosphate. ATP + 1-Phosphatidyl-1D-myo-inositol 4-phosphate <=> ADP + 1-Phosphatidyl-D-myo-inositol 4,5-bisphosphate (R03469, EC 2.7.1.68). Catalysed by 1-phosphatidylinositol-4-phosphate 5-kinase: 105159494, 105159902, 105161343, 105169146, 105169843, 105172174, 105172560, 105174246, 105176528.
3) 1-Phosphatidyl-D-myo-inositol 4,5-bisphosphate <=> D-myo-Inositol 1,4,5-trisphosphate. 1-Phosphatidyl-D-myo-inositol 4,5-bisphosphate + H2O <=> D-myo-Inositol 1,4,5-trisphosphate + 1,2-Diacyl-sn-glycerol (R03435, EC 3.1.4.11). Catalysed by phosphatidylinositol phospholipase C, delta: 105160885, 105160886, 105161539, 105167050.
4) D-myo-Inositol 1,4,5-trisphosphate <=> 1D-myo-Inositol 1,3,4,5-tetrakisphosphate. Reaction R03433. No gene is listed for this step.

## Reaction sequence 113 (genes listed for only part of it)
1) D-Ribulose 5-phosphate <=> D-Arabinose 5-phosphate. D-Arabinose 5-phosphate <=> D-Ribulose 5-phosphate (R01530, EC 5.3.1.13). Catalysed by arabinose-5-phosphate isomerase: SETH3 (105157327).
2) D-Arabinose 5-phosphate <=> 3-Deoxy-D-manno-octulosonate 8-phosphate. 3-Deoxy-D-manno-octulosonate 8-phosphate + Orthophosphate <=> Phosphoenolpyruvate + D-Arabinose 5-phosphate + H2O (R03254, EC 2.5.1.55). Catalysed by 2-dehydro-3-deoxyphosphooctonate aldolase (KDO 8-P synthase): 105175108.
3) 3-Deoxy-D-manno-octulosonate 8-phosphate <=> 3-Deoxy-D-manno-octulosonate. Reaction R03350. No gene is listed for this step.
4) 3-Deoxy-D-manno-octulosonate <=> CMP-3-deoxy-D-manno-octulosonate. CTP + 3-Deoxy-D-manno-octulosonate <=> Diphosphate + CMP-3-deoxy-D-manno-octulosonate (R03351, EC 2.7.7.38). Catalysed by 3-deoxy-manno-octulosonate cytidylyltransferase (CMP-KDO synthetase): CKS (105165384), 105177005.

## Reaction sequence 114 (genes listed for only part of it)
1) Pyruvate <=> (R)-2-Methylmalate. Reaction R07399. No gene is listed for this step.
2) (R)-2-Methylmalate <=> 2-Methylmaleate. (R)-2-Methylmalate <=> 2-Methylmaleate + H2O (R03896, EC 4.2.1.35). Catalysed by 3-isopropylmalate/(R)-2-methylmalate dehydratase large subunit: 105158613, 105171812; 3-isopropylmalate/(R)-2-methylmalate dehydratase small subunit: 105164373.
3) 2-Methylmaleate <=> D-erythro-3-Methylmalate. 2-Methylmaleate + H2O <=> D-erythro-3-Methylmalate (R03898, EC 4.2.1.35). Catalysed by 3-isopropylmalate/(R)-2-methylmalate dehydratase large subunit: 105158613, 105171812; 3-isopropylmalate/(R)-2-methylmalate dehydratase small subunit: 105164373.
4) D-erythro-3-Methylmalate <=> 2-Oxobutanoate. 2-Oxobutanoate + CO2 + NADH + H+ <=> D-erythro-3-Methylmalate + NAD+ (R00994, EC 1.1.1.85). Catalysed by 3-isopropylmalate dehydrogenase: IMD2.

## Reaction sequence 115 (genes listed for only part of it)
1) D-Galactose <=> alpha-D-Galactose (R10619, EC 5.1.3.3). Catalysed by aldose 1-epimerase: 105157026, 105158072, 105177225.
2) alpha-D-Galactose <=> alpha-D-Galactose 1-phosphate. Reaction R01092. No gene is listed for this step.
3) alpha-D-Galactose 1-phosphate + UDP-glucose <=> UDP-alpha-D-galactose + D-Glucose 1-phosphate. UDP-glucose + alpha-D-Galactose 1-phosphate <=> D-Glucose 1-phosphate + UDP-alpha-D-galactose (R00955, EC 2.7.7.12). Catalysed by UDPglucose--hexose-1-phosphate uridylyltransferase: 105167187.
4) UDP-alpha-D-galactose <=> UDP-glucose. UDP-glucose <=> UDP-alpha-D-galactose (R00291, EC 5.1.3.2). Catalysed by UDP-glucose 4-epimerase: LOC105157539 (105157539), LOC105159167 (105159167), LOC105179153 (105179153).

## Reaction sequence 116 (genes listed for only part of it)
1) Keratan sulfate <=> (Gal)2 (GlcNAc)2 (S)3. Reaction R07805. No gene is listed for this step.
2) (Gal)2 (GlcNAc)2 (S)3 <=> (Gal)2 (GlcNAc)2 (S)2. Reaction R07806. No gene is listed for this step.
3) (Gal)2 (GlcNAc)2 (S)2 <=> (Gal)1 (GlcNAc)2 (S)2. G01977 + H2O <=> G13073 + D-Galactose (R07807, EC 3.2.1.23). Catalysed by beta-galactosidase: BGAL17 (105157758).
4) (Gal)1 (GlcNAc)2 (S)2 <=> (Gal)1 (GlcNAc)2 (S)1. Reaction R07808. No gene is listed for this step.
5) (Gal)1 (GlcNAc)2 (S)1 <=> (Gal)1 (GlcNAc)1 (S)1. G13074 + H2O <=> G01391 + N-Acetyl-D-glucosamine (R07809, EC 3.2.1.52). Catalysed by hexosaminidase: HEXO1 (105161032), HEXO3 (105161181), HEXO2 (105168405).
- Alternative to steps 4-5: (Gal)1 (GlcNAc)2 (S)2 <=> (Gal)1 (GlcNAc)1 (S)1. G13073 + H2O <=> G01391 + N-Acetyl-D-glucosamine 6-sulfate (R07810, EC 3.2.1.52). Catalysed by hexosaminidase: HEXO1, HEXO3, HEXO2.

## Reaction sequence 117 (genes listed for only part of it)
1) Betaine <=> N,N-Dimethylglycine. Reaction R13016. No gene is listed for this step.
2) N,N-Dimethylglycine <=> Sarcosine. Reaction R01564 or R01565 or R13028. No gene is listed for this step.
3) Sarcosine <=> Glycine. Sarcosine + H2O + Oxygen <=> Glycine + Formaldehyde + Hydrogen peroxide (R00610, EC 1.5.3.1). Catalysed by sarcosine oxidase / L-pipecolate oxidase: LOC105162390 (105162390), LOC105164917 (105164917).
4) Glycine <=> L-Serine. Reaction R00945 (SHM1, 105159052, SHM3, SHM4, 105169124, 105172556), as in step 6 of reaction sequence 13.
5) L-Serine <=> Pyruvate. L-Serine <=> Pyruvate + Ammonia (R00220, EC 4.3.1.19). Catalysed by threonine dehydratase: LOC105174150 (105174150), LOC105179515 (105179515).

## Reaction sequence 118 (genes listed for only part of it)
1) L-Tryptophan <=> Tryptamine. L-Tryptophan <=> Tryptamine + CO2 (R00685, EC 4.1.1.105, 4.1.1.28). Catalysed by aromatic-L-amino-acid/L-tryptophan decarboxylase: AAS (105163472), 105167277, 105175765.
2) Tryptamine <=> Serotonin. Reaction R12659. No gene is listed for this step.
3) Serotonin <=> N-Acetylserotonin. Acetyl-CoA + Serotonin <=> CoA + N-Acetylserotonin (R02911, EC 2.3.1.87). Catalysed by aralkylamine N-acetyltransferase: 105161683, 105174689.
4) N-Acetylserotonin <=> Melatonin. S-Adenosyl-L-methionine + N-Acetylserotonin <=> S-Adenosyl-L-homocysteine + Melatonin (R03130, EC 2.1.1.4). Catalysed by caffeic acid 3-O-methyltransferase / acetylserotonin O-methyltransferase / flavone 3'-O-methyltransferase: LOC105155389, LOC105155459, LOC105155461, LOC105156074, LOC105160270, LOC105166789, LOC105166790, LOC105166792, LOC105166793, LOC105171204, LOC105176053; acetylserotonin O-methyltransferase, plant: 105173010, 105173012.

## Reaction sequence 119 (genes listed for only part of it)
1) C22970 <=> C22971. C22970 + H2O <=> C22971 + Hexadecanoic acid (R13398, EC 3.-.-.-). Catalysed by GPI inositol-deacylase: 105177380.
2) C22971 <=> C22963. C22971 + H2O <=> C22963 + Ethanolamine phosphate (R13399, EC 3.1.-.-). Catalysed by ethanolamine phosphate phosphodiesterase: 105167827.
3) C22963 <=> C22964. C22963 + H2O <=> C22964 + Unsaturated fatty acid (R13394, EC 3.1.1.-). Catalysed by post-GPI attachment to proteins factor 3: 105160524, 105166104, 105176515.
4) C22964 <=> C22965. Reaction R13396. No gene is listed for this step.

## Reaction sequence 120 (genes listed for only part of it)
1) Choline <=> Choline phosphate. ATP + Choline <=> ADP + Choline phosphate (R01021, EC 2.7.1.32). Catalysed by choline/ethanolamine kinase: 105175823, 105178768.
2) Choline phosphate <=> CDP-choline. CTP + Choline phosphate <=> Diphosphate + CDP-choline (R01890, EC 2.7.7.15). Catalysed by choline-phosphate cytidylyltransferase: 105167440, 105178588.
3) CDP-choline <=> Phosphatidylcholine. Reaction R01321. No gene is listed for this step.

## Reaction sequence 121 (genes listed for only part of it)
1) Phosphatidate <=> CDP-diacylglycerol. CTP + Phosphatidate <=> Diphosphate + CDP-diacylglycerol (R01799, EC 2.7.7.41). Catalysed by phosphatidate cytidylyltransferase: 105158427, CDS5 (105170987), 105171643, 105174908.
2) CDP-diacylglycerol <=> Phosphatidylserine. Reaction R01800. No gene is listed for this step.
3) Phosphatidylserine <=> Phosphatidylethanolamine. Phosphatidylserine <=> Phosphatidylethanolamine + CO2 (R02055, EC 4.1.1.65). Catalysed by phosphatidylserine decarboxylase: PSD1 (105164376), 105169187.

## Reaction sequence 122
1) Starch <=> D-Glucose 1-phosphate. Starch + Orthophosphate <=> Amylose + D-Glucose 1-phosphate (R02111, EC 2.4.1.1). Catalysed by glycogen phosphorylase: PHS2 (105155668), 105160024, 105177309; 4-alpha-glucanotransferase: DPE2 (105162703), DPE1 (105179007).
2) D-Glucose 1-phosphate <=> D-Glucose 6-phosphate (R08639, EC 5.4.2.2). Catalysed by phosphoglucomutase: LOC105156218 (105156218), PGM (105179246).

## Reaction sequence 123
1) p-Coumaroyl-CoA <=> Isoliquiritigenin. p-Coumaroyl-CoA + 3 Malonyl-CoA + NADPH + H+ <=> Isoliquiritigenin + 4 CoA + 3 CO2 + NADP+ + H2O (R06568, EC 2.3.1.170). Catalysed by chalcone synthase: 105157017, 105171852, 105171853, 105171854.
2) Isoliquiritigenin <=> Liquiritigenin (R06556, EC 5.5.1.6). Catalysed by chalcone isomerase: 105163171, 105166979, 105166981.

## Further reactions
- trans-Hex-2-enoyl-CoA <=> Hexanoyl-CoA. trans-Hex-2-enoyl-CoA + NADPH + H+ <=> Hexanoyl-CoA + NADP+ (R06985, EC 1.3.1.38). Catalysed by mitochondrial enoyl-[acyl-carrier protein] reductase / trans-2-enoyl-CoA reductase: 105170348.
- trans-Oct-2-enoyl-CoA <=> Octanoyl-CoA. Octanoyl-CoA + NADP+ <=> trans-Oct-2-enoyl-CoA + NADPH + H+ (R03776, EC 1.3.1.38). Catalysed by mitochondrial enoyl-[acyl-carrier protein] reductase / trans-2-enoyl-CoA reductase: 105170348.
- trans-Dec-2-enoyl-CoA <=> Decanoyl-CoA. Decanoyl-CoA + NADP+ <=> trans-Dec-2-enoyl-CoA + NADPH + H+ (R04753, EC 1.3.1.38). Catalysed by mitochondrial enoyl-[acyl-carrier protein] reductase / trans-2-enoyl-CoA reductase: 105170348.
- 2-trans-Dodecenoyl-CoA <=> Lauroyl-CoA. Lauroyl-CoA + NADP+ <=> 2-trans-Dodecenoyl-CoA + NADPH + H+ (R03856, EC 1.3.1.38). Catalysed by mitochondrial enoyl-[acyl-carrier protein] reductase / trans-2-enoyl-CoA reductase: 105170348.
- trans-Tetradec-2-enoyl-CoA <=> Tetradecanoyl-CoA. Tetradecanoyl-CoA + NADP+ <=> trans-Tetradec-2-enoyl-CoA + NADPH + H+ (R03989, EC 1.3.1.38). Catalysed by mitochondrial enoyl-[acyl-carrier protein] reductase / trans-2-enoyl-CoA reductase: 105170348.
- trans-Hexadec-2-enoyl-CoA <=> Palmitoyl-CoA. Palmitoyl-CoA + NADP+ <=> trans-Hexadec-2-enoyl-CoA + NADPH + H+ (R01278, EC 1.3.1.38). Catalysed by mitochondrial enoyl-[acyl-carrier protein] reductase / trans-2-enoyl-CoA reductase: 105170348.
- Zymosterol <=> Fecosterol. S-Adenosyl-L-methionine + Zymosterol <=> S-Adenosyl-L-homocysteine + Fecosterol (R04427, EC 2.1.1.41). Catalysed by sterol 24-C-methyltransferase: SMT1.
- Succinate semialdehyde <=> 4-Hydroxybutanoic acid. 4-Hydroxybutanoic acid + NADP+ <=> Succinate semialdehyde + H+ + NADPH (R09281, EC 1.1.1.-). Catalysed by glyoxylate/succinic semialdehyde reductase: GLYR2, GLYR1.
- Vindoline + Catharanthine <=> 3',4'-Anhydrovinblastine (R05858). Catalysed by peroxidase PRX1: 105179284.
- Citrate <=> Acetyl-CoA. ATP + Citrate + CoA <=> ADP + Orthophosphate + Acetyl-CoA + Oxaloacetate (R00352, EC 2.3.3.8). Catalysed by ATP citrate (pro-S)-lyase: 105156623, 105156841, ACLA-1 (105168275), ACLA-3 (105172457), 105178887.
- 2-Oxoglutarate <=> L-Glutamate. L-Glutamate + NADP+ + H2O <=> 2-Oxoglutarate + Ammonia + NADPH + H+ (R00248, EC 1.4.1.3, 1.4.1.4). Catalysed by glutamate dehydrogenase (NAD(P)+): GDH1 (105159631), 105160672, 105166945; glutamate dehydrogenase (NADP+): 105157721.
- Isopentenyl phosphate <=> Isopentenyl diphosphate. ATP + Isopentenyl phosphate <=> ADP + Isopentenyl diphosphate (R10093, EC 2.7.4.26). Catalysed by isopentenyl phosphate kinase: 105160005.
- (S)-2,3-Epoxysqualene <=> beta-Amyrin (R06469, EC 5.4.99.39). Catalysed by beta-amyrin synthase: 105167784, 105173656.
- beta-Amyrin <=> Oleanolic acid. beta-Amyrin + 3 Oxygen + 3 [Reduced NADPH---hemoprotein reductase] <=> Oleanolic acid + 3 [Oxidized NADPH---hemoprotein reductase] + 4 H2O (R10924, EC 1.14.14.126). Catalysed by beta-amyrin 28-monooxygenase: 105159528, 105159533, 105161986, 105167242, 105173756, 105175834, 105177626.
- Dodecanoyl-[acyl-carrier protein] <=> Dodecanoic acid. Dodecanoyl-[acyl-carrier protein] + H2O <=> Acyl-carrier protein + Dodecanoic acid (R04014, EC 3.1.2.14, 3.1.2.21). Catalysed by fatty acyl-ACP thioesterase B: 105158149, FATB (105162096).
- (+)-Pinoresinol <=> Lariciresinol. Lariciresinol + NADP+ <=> (+)-Pinoresinol + NADPH + H+ (R10225, EC 1.23.1.1). Catalysed by pinoresinol/lariciresinol reductase: 105172735, 105172736.
- Lariciresinol <=> Secoisolariciresinol. Secoisolariciresinol + NADP+ <=> Lariciresinol + NADPH + H+ (R10226, EC 1.23.1.2). Catalysed by pinoresinol/lariciresinol reductase: 105172735, 105172736.
- Xylitol <=> D-Xylulose. Xylitol + NAD+ <=> D-Xylulose + NADH + H+ (R01896, EC 1.1.1.14). Catalysed by L-iditol 2-dehydrogenase: 105160529.
- D-Xylulose <=> D-Xylulose 5-phosphate. ATP + D-Xylulose <=> ADP + D-Xylulose 5-phosphate (R01639, EC 2.7.1.17). Catalysed by xylulokinase: 105162188, 105162190.
- (GlcNAc)3 (Man)5 (Asn)1 <=> (GlcNAc)3 (Man)3 (Asn)1. G00013 + 2 H2O <=> G00014 + 2 alpha-D-Mannose (R05984, EC 3.2.1.114). Catalysed by alpha-mannosidase II: GMII (105177181).
- (GlcNAc)3 (Man)3 (Asn)1 <=> (GlcNAc)4 (Man)3 (Asn)1. UDP-N-acetyl-D-glucosamine + G00014 <=> UDP + G00015 (R05985, EC 2.4.1.143). Catalysed by alpha-1,6-mannosyl-glycoprotein beta-1,2-N-acetylglucosaminyltransferase: 105159785, 105162532.
- (GlcNAc)4 (Man)3 (Asn)1 <=> (GlcNAc)5 (Man)3 (Asn)1. UDP-N-acetyl-D-glucosamine + G00015 <=> UDP + G00019 (R05986, EC 2.4.1.144). Catalysed by beta-1,4-mannosyl-glycoprotein beta-1,4-N-acetylglucosaminyltransferase: 105156648, 105162132, 105168318, 105176312, 105179857.
- Heparan sulfate <=> (GlcA)2 (GlcN)1 (GlcNAc)1 (LIdoA)1 (S)4. Heparan sulfate + H2O <=> Heparan sulfate + G13034 (R07811, EC 3.2.1.166). Catalysed by heparanase: 105156507, GUS2 (105157963), 105160089, 105162244, 105164556.
- (GlcA)2 (GlcN)1 (GlcNAc)1 (S)2 <=> (GlcA)2 (GlcNAc)2 (S)2. Acetyl-CoA + G13037 <=> CoA + G13038 (R07815, EC 2.3.1.78). Catalysed by heparan-alpha-glucosaminide N-acetyltransferase: 105160158, 105160159, 105161482, 105163074, 105168919, 105174352.
- (GlcA)2 (GlcNAc)2 (S)2 <=> (GlcA)2 (GlcNAc)1 (S)2. G13038 + H2O <=> G13039 + N-Acetyl-D-glucosamine (R07816, EC 3.2.1.50). Catalysed by alpha-N-acetylglucosaminidase: 105168728, CYL1 (105169317).
- 5-Carboxy-2-pentenoyl-CoA <=> (3S)-3-Hydroxyadipyl-CoA. 5-Carboxy-2-pentenoyl-CoA + H2O <=> (3S)-3-Hydroxyadipyl-CoA (R06942, EC 4.2.1.17). Catalysed by enoyl-CoA hydratase: ECHIA.
- (3S)-3-Hydroxyadipyl-CoA <=> 3-Oxoadipyl-CoA. (3S)-3-Hydroxyadipyl-CoA + NAD+ <=> 3-Oxoadipyl-CoA + NADH + H+ (R06941, EC 1.1.1.157). Catalysed by 3-hydroxybutyryl-CoA dehydrogenase: 105165395.
- 3,4-Dihydroxy-L-phenylalanine <=> 4,5-seco-Dopa. 3,4-Dihydroxy-L-phenylalanine + Oxygen <=> 4,5-seco-Dopa (R08836, EC 1.13.11.-). Catalysed by 4,5-DOPA dioxygenase extradiol: LIGB (105155508), 105170324.
- (2S,3R)-3-Hydroxybutane-1,2,3-tricarboxylate <=> Succinate. (2S,3R)-3-Hydroxybutane-1,2,3-tricarboxylate <=> Pyruvate + Succinate (R00409, EC 4.1.3.30). Catalysed by isocitrate/methylisocitrate lyase: ICL.
- Oxaloacetate <=> Phosphoenolpyruvate. ATP + Oxaloacetate <=> ADP + Phosphoenolpyruvate + CO2 (R00341, EC 4.1.1.49). Catalysed by phosphoenolpyruvate carboxykinase (ATP): 105158557, 105159057, 105177864.
- N-Acetyl-L-citrulline <=> L-Citrulline. N-Acetyl-L-citrulline + H2O <=> Acetate + L-Citrulline (R09107, EC 3.5.1.16). Catalysed by acetylornithine deacetylase: 105155951.
- Indoleglycerol phosphate <=> Indole. Indoleglycerol phosphate <=> Indole + D-Glyceraldehyde 3-phosphate (R02340, EC 4.2.1.20). Catalysed by tryptophan synthase alpha chain: 105163328, 105165323; tryptophan synthase beta chain: 105174839, 105176711.
- Acetate <=> Acetyl-CoA. ATP + Acetate + CoA <=> AMP + Diphosphate + Acetyl-CoA (R00235, EC 6.2.1.1). Catalysed by acetyl-CoA synthetase: ACS (105177496); acetate/butyrate---CoA ligase: LOC105156854 (105156854), LOC105178908 (105178908).
- Formate + Tetrahydrofolate <=> 10-Formyltetrahydrofolate. Tetrahydrofolate + Formate + ATP <=> ADP + Orthophosphate + 10-Formyltetrahydrofolate (R00943, EC 6.3.4.3). Catalysed by formate--tetrahydrofolate ligase: THFS (105163527).
- 5,10-Methylenetetrahydrofolate <=> 5-Methyltetrahydrofolate. 5-Methyltetrahydrofolate + NAD+ <=> 5,10-Methylenetetrahydrofolate + NADH + H+ (R07168, EC 1.5.1.54). Catalysed by methylenetetrahydrofolate reductase (NADH): 105158842, 105158843.
- 2-Oxo-3-hydroxy-4-phosphobutanoate <=> O-Phospho-4-hydroxy-L-threonine. O-Phospho-4-hydroxy-L-threonine + 2-Oxoglutarate <=> 2-Oxo-3-hydroxy-4-phosphobutanoate + L-Glutamate (R05085, EC 2.6.1.52). Catalysed by phosphoserine aminotransferase: 105162711, 105178401.
- Pyridoxine phosphate <=> Pyridoxal phosphate. Pyridoxine phosphate + Oxygen <=> Hydrogen peroxide + Pyridoxal phosphate (R00278, EC 1.4.3.5). Catalysed by pyridoxamine 5'-phosphate oxidase: 105173070.
- D-Glyceraldehyde 3-phosphate <=> 3-Phospho-D-glycerate. D-Glyceraldehyde 3-phosphate + NADP+ + H2O <=> 3-Phospho-D-glycerate + NADPH + H+ (R01058, EC 1.2.1.9). Catalysed by glyceraldehyde-3-phosphate dehydrogenase (NADP+): ALDH11A3 (105166364).
- 2-trans,6-trans-Farnesal <=> Farnesoic acid. 2-trans,6-trans-Farnesal + NAD+ + H2O <=> Farnesoic acid + NADH + H+ (R08146, EC 1.2.1.3). Catalysed by aldehyde dehydrogenase (NAD+): 105155310, 105156602, 105157191, ALDH3H1, 105163575, ALDH2B7, ALDH3F1.
- Carbamoyl phosphate <=> N-Carbamoyl-L-aspartate. Carbamoyl phosphate + L-Aspartate <=> Orthophosphate + N-Carbamoyl-L-aspartate (R01397, EC 2.1.3.2). Catalysed by aspartate carbamoyltransferase catalytic subunit: 105174893, 105176670.
- N-Carbamoyl-L-aspartate <=> (S)-Dihydroorotate. (S)-Dihydroorotate + H2O <=> N-Carbamoyl-L-aspartate (R01993, EC 3.5.2.3). Catalysed by dihydroorotase: PYR4 (105168523).
- (S)-Dihydroorotate <=> Orotate. (S)-Dihydroorotate + Quinone <=> Orotate + Hydroquinone (R01868, EC 1.3.5.2). Catalysed by dihydroorotate dehydrogenase: 105171545.
- Orotate + 5-Phospho-alpha-D-ribose 1-diphosphate <=> Orotidine 5'-phosphate. Orotidine 5'-phosphate + Diphosphate <=> Orotate + 5-Phospho-alpha-D-ribose 1-diphosphate (R01870, EC 2.4.2.10). Catalysed by uridine monophosphate synthetase: 105169715, 105172172.
- Orotidine 5'-phosphate <=> UMP. Orotidine 5'-phosphate <=> UMP + CO2 (R00965, EC 4.1.1.23). Catalysed by uridine monophosphate synthetase: 105169715, 105172172.
- Starch <=> Maltodextrin. Starch + n H2O <=> (n+1) Maltodextrin (R11261, EC 3.2.1.68). Catalysed by isoamylase: DBE1 (105172508), ISA1 (105173865), ISA3 (105177368).
- L-Threonine <=> 2-Oxobutanoate. L-Threonine <=> 2-Oxobutanoate + Ammonia (R00996, EC 4.3.1.19). Catalysed by threonine dehydratase: LOC105174150, LOC105179515.
- L-Tyrosine <=> Tyramine. L-Tyrosine <=> Tyramine + CO2 (R00736, EC 4.1.1.28). Catalysed by aromatic-L-amino-acid/L-tryptophan decarboxylase: AAS, 105167277, 105175765.
- (2R)-3-Sulfolactate <=> 3-Sulfopyruvate. (2R)-3-Sulfolactate + NAD+ <=> 3-Sulfopyruvate + NADH + H+ (R07136, EC 1.1.1.37). Catalysed by malate dehydrogenase: 105158461, 105171782, 105173327; malate dehydrogenase: 105157102, 105165433, MDH, 105169330, 105176952, 105177859.
- 8-Amino-7-(carboxyamino)nonanoate <=> Dethiobiotin. 8-Amino-7-(carboxyamino)nonanoate + ATP <=> Dethiobiotin + ADP + Orthophosphate (R12934, EC 6.3.3.3). Catalysed by bifunctional dethiobiotin synthetase / spermidine---8-amino-7-oxononanoate transaminase: BIO1.
- Formononetin <=> 2'-Hydroxyformononetin. Formononetin + [Reduced NADPH---hemoprotein reductase] + Oxygen <=> 2'-Hydroxyformononetin + [Oxidized NADPH---hemoprotein reductase] + H2O (R06560, EC 1.14.14.89, 1.14.14.90). Catalysed by isoflavone/4'-methoxyisoflavone 2'-hydroxylase: 105162115, 105162117.
- N-Acetyl-alpha-D-galactosamine 1-phosphate <=> UDP-N-acetyl-D-galactosamine. UTP + N-Acetyl-alpha-D-galactosamine 1-phosphate <=> Diphosphate + UDP-N-acetyl-D-galactosamine (R10183, EC 2.7.7.83). Catalysed by UDP-N-acetylglucosamine/UDP-N-acetylgalactosamine diphosphorylase: GLCNAC1PUT1.
- Testosterone <=> Dihydrotestosterone. Dihydrotestosterone + NADP+ <=> Testosterone + NADPH + H+ (R02497, EC 1.3.1.22). Catalysed by 3-oxo-5-alpha-steroid 4-dehydrogenase 3 / polyprenol reductase: 105169751.
- 1D-myo-Inositol 1,3,4,5-tetrakisphosphate <=> 1D-myo-Inositol 1,3,4-trisphosphate. 1D-myo-Inositol 1,3,4,5-tetrakisphosphate + H2O <=> 1D-myo-Inositol 1,3,4-trisphosphate + Orthophosphate (R03430, EC 3.1.3.56). Catalysed by type I inositol polyphosphate 5-phosphatase IP5P1/2: IP5PII (105155946).
- 1D-myo-Inositol 1,3,4-trisphosphate <=> D-myo-Inositol 3,4-bisphosphate. 1D-myo-Inositol 1,3,4-trisphosphate + H2O <=> D-myo-Inositol 3,4-bisphosphate + Orthophosphate (R03427, EC 3.1.3.57). Catalysed by 3'(2'), 5'-bisphosphate nucleotidase / inositol polyphosphate 1-phosphatase: LOC105178071 (105178071).
- 1D-myo-Inositol 3-phosphate <=> myo-Inositol. 1D-myo-Inositol 3-phosphate + H2O <=> myo-Inositol + Orthophosphate (R01187, EC 3.1.3.25). Catalysed by myo-inositol-1(or 4)-monophosphatase: IMPL1 (105175866); inositol-phosphate phosphatase / L-galactose 1-phosphate phosphatase: LOC105168029, LOC105175262; inositol-phosphate phosphatase / L-galactose 1-phosphate phosphatase / histidinol-phosphatase: IMPL2.
- L-Arginine <=> Agmatine. L-Arginine <=> Agmatine + CO2 (R00566, EC 4.1.1.19). Catalysed by arginine decarboxylase: 105169707, 105172933.
- N4-Acetylaminobutanal <=> 4-Acetamidobutanoate. N4-Acetylaminobutanal + NAD+ + H2O <=> 4-Acetamidobutanoate + NADH + H+ (R05050, EC 1.2.1.3). Catalysed by aldehyde dehydrogenase (NAD+): 105155310, 105156602, 105157191, ALDH3H1, 105163575, ALDH2B7, ALDH3F1; aldehyde dehydrogenase family 7 member A1: ALDH7B4.
- 5-Hydroxy-L-tryptophan <=> Serotonin. 5-Hydroxy-L-tryptophan <=> Serotonin + CO2 (R02701, EC 4.1.1.28). Catalysed by aromatic-L-amino-acid/L-tryptophan decarboxylase: AAS, 105167277, 105175765.
- 3,4-Dihydroxy-L-phenylalanine <=> Dopamine. 3,4-Dihydroxy-L-phenylalanine <=> Dopamine + CO2 (R02080, EC 4.1.1.28). Catalysed by aromatic-L-amino-acid/L-tryptophan decarboxylase: AAS, 105167277, 105175765.
- Adenylyl sulfate <=> 3'-Phosphoadenylyl sulfate. ATP + Adenylyl sulfate <=> ADP + 3'-Phosphoadenylyl sulfate (R00509, EC 2.7.1.25). Catalysed by adenylylsulfate kinase: 105158590, APK3 (105162462), APK4 (105177818); 3'-phosphoadenosine 5'-phosphosulfate synthase: 105158413, 105168363, 105171289.
- 2,5-Dioxopentanoate <=> 2-Oxoglutarate. 2,5-Dioxopentanoate + NADP+ + H2O <=> 2-Oxoglutarate + NADPH + H+ (R00264, EC 1.2.1.3). Catalysed by aldehyde dehydrogenase (NAD+): 105155310, 105156602, 105157191, ALDH3H1, 105163575, ALDH2B7, ALDH3F1.
- GMP <=> Guanosine. GMP + H2O <=> Guanosine + Orthophosphate (R01227, EC 3.1.3.5). Catalysed by 5'/3'-nucleotidase: 105157763, 105163426, 105171345.
- Canthaxanthin <=> Phoenicoxanthin. Canthaxanthin + 2 Reduced ferredoxin + H+ + Oxygen <=> Phoenicoxanthin + 2 Oxidized ferredoxin + H2O (R07568, EC 1.14.15.24). Catalysed by beta-carotene 3-hydroxylase: 105160437, 105166704.
- Phoenicoxanthin <=> Astaxanthin. Phoenicoxanthin + 2 Reduced ferredoxin + H+ + Oxygen <=> Astaxanthin + 2 Oxidized ferredoxin + H2O (R07572, EC 1.14.15.24). Catalysed by beta-carotene 3-hydroxylase: 105160437, 105166704.
- L-Arogenate <=> L-Tyrosine. L-Arogenate + NADP+ <=> L-Tyrosine + CO2 + NADPH + H+ (R00733, EC 1.3.1.78). Catalysed by arogenate dehydrogenase (NADP+), plant: 105160837, 105162242, 105166429.
- alpha-D-Glucose 6-phosphate <=> D-Glucose 1-phosphate. D-Glucose 1-phosphate <=> alpha-D-Glucose 6-phosphate (R00959, EC 5.4.2.2). Catalysed by phosphoglucomutase: LOC105156218, PGM.
- Phosphatidyl-N-methylethanolamine <=> Phosphatidyl-N-dimethylethanolamine. S-Adenosyl-L-methionine + Phosphatidyl-N-methylethanolamine <=> S-Adenosyl-L-homocysteine + Phosphatidyl-N-dimethylethanolamine (R03424, EC 2.1.1.71). Catalysed by phosphatidyl-N-methylethanolamine N-methyltransferase: PLMT (105166825).
- Phosphatidyl-N-dimethylethanolamine <=> Phosphatidylcholine. S-Adenosyl-L-methionine + Phosphatidyl-N-dimethylethanolamine <=> S-Adenosyl-L-homocysteine + Phosphatidylcholine (R01320, EC 2.1.1.71). Catalysed by phosphatidyl-N-methylethanolamine N-methyltransferase: PLMT.
- L-Glutamate 5-semialdehyde <=> L-Glutamate. L-Glutamate 5-semialdehyde + NADP+ + H2O <=> L-Glutamate + NADPH + H+ (R13148, EC 1.2.1.88). Catalysed by 1-pyrroline-5-carboxylate dehydrogenase: ALDH12A1 (105157020).

This pathway is Metabolic pathways - Sesamum indicum (sesame).
KEGG pathway sind01100
